Model Exported from COBRA Toolbox (emilpaulitz/PCM), a genome-scale metabolic model of an organism or community that the file does not name: subsystems with one or two reactions (part 2 of 2)

MetaCyc:tetrahydrofolate biosynthesis II
1. chorismate:L-glutamine aminotransferase; 2.6.1.85
   Glutamine + H+, proton + Chorismate -> Glutamate + 4-Amino-4-deoxychorismate  (chloroplast)
   Genes: ATKyr_1_2G29550
2. 4-amino-4-deoxychorismate pyruvate-lyase; 4.1.3.38
   4-Amino-4-deoxychorismate -> Pyruvate + H+, proton + 4-Aminobenzoate; p-ABA  (chloroplast)
   Genes: (ATKyr_1_2G30290 and ATKyr_1_3G51030 and ATKyr_1_5G56670) or (ATKyr_1_2G30290 and ATKyr_1_5G56670 and At5g05730)

MetaCyc:adenine and adenosine salvage II
1. AMP:diphosphate phospho-D-ribosyltransferase, EC 2.4.2.7
   Diphosphate, Pyrophosphate + Adenosine 5-monophosphate <-> 5-Phosphoribosyl 1-pyrophosphate + Adenine  (chloroplast)
   Genes: At1g27450

MetaCyc:S-methyl-5-thio-alpha-D-ribose 1-phosphate degradation I
1. 2-oxoglutaramate amidohydrolase, EC 3.5.1.111, 3.5.1.3
   H2O, water + 2-Oxoglutaramate -> Ammonia + alpha-Ketoglutarate, 2-Oxoglutarate + H+, proton  (chloroplast)
   Genes: At5g12040
   Note: Imported from aragem model, gpr from Uniprot

MetaCyc:ethanol degradation II
1. acetaldehyde:NAD+ oxidoreductase, EC 1.2.1.3, 1.2.1.5
   H2O, water + NAD+ + Acetaldehyde -> NADH + Acetate + 2 H+, proton  (chloroplast)
   Genes: At4g34240
   Note: Imported from aragem model, gpr from Uniprot

MetaCyc:3-(4-hydroxyphenyl)pyruvate biosynthesis
1. L-tyrosine:2-oxoglutarate aminotransferase, EC 2.6.1.1, 2.6.1.9
   alpha-Ketoglutarate, 2-Oxoglutarate + H+, proton + L-Tyrosine <-> Glutamate + 3-(4-Hydroxyphenyl)pyruvate  (chloroplast)
   Genes: At1g71920 or At2g22250 or At4g31990 or At5g10330 or At5g11520

MetaCyc:L-tyrosine degradation I
1. L-tyrosine:2-oxoglutarate aminotransferase, EC 2.6.1.1, 2.6.1.9
   alpha-Ketoglutarate, 2-Oxoglutarate + H+, proton + L-Tyrosine <-> Glutamate + 3-(4-Hydroxyphenyl)pyruvate  (chloroplast)
   Genes: At1g71920 or At2g22250 or At4g31990 or At5g10330 or At5g11520
2. 4-hydroxyphenylpyruvate:oxygen oxidoreductase (hydroxylating,decarboxylating); 1.13.11.27
   O2, oxygen + 3-(4-Hydroxyphenyl)pyruvate -> CO2, carbon dioxide + Homogentisate  (chloroplast)
   Genes: At1g06570

MetaCyc:gamma-glutamyl cycle
1. L-cysteinylglycine dipeptidase, EC 3.4.11.1, 3.4.11.2, 3.4.11.23, 3.4.13.-
   H2O, water + Cys-Gly -> Glycine + Cysteine  (chloroplast)
   Genes: At4g30910 or At4g30920
   Note: Imported from aragem model, gpr from Uniprot

MetaCyc:glutathione degradation
1. L-cysteinylglycine dipeptidase, EC 3.4.11.1, 3.4.11.2, 3.4.11.23, 3.4.13.-
   H2O, water + Cys-Gly -> Glycine + Cysteine  (chloroplast)
   Genes: At4g30910 or At4g30920
   Note: Imported from aragem model, gpr from Uniprot

MetaCyc:pyrimidine salvage pathway
1. GTP:uridine 5'-phosphotransferase, EC 2.7.1.48
   Guanosine triphosphate + Uridine -> Guanosine diphosphate + H+, proton + Uridine 5-phosphate  (chloroplast)
   Genes: At3g27190 or At5g40870
   Note: Imported from aragem model, gpr from Uniprot
2. UMP:diphosphate phospho-alpha-D-ribosyltransferase, EC 2.4.2.9
   Diphosphate, Pyrophosphate + Uridine 5-phosphate <-> Uracil + 5-Phosphoribosyl 1-pyrophosphate  (chloroplast)
   Genes: At3g53900

MetaCyc:myo-inositol biosynthesis
1. 1D-myo-inositol-3-phosphate lyase (isomerizing), EC 5.5.1.4
   D-Glucose 6-phosphate -> 1D-myo-Inositol 3-phosphate  (chloroplast)
2. 1D-myo-inositol 3-phosphate phosphohydrolase, EC 3.1.3.25
   H2O, water + 1D-myo-Inositol 3-phosphate -> Orthophosphate + 2 H+, proton + myo-Inositol  (chloroplast)
   Genes: At1g31190 or At4g39120
   Note: Imported from aragem model, gpr from Uniprot

MetaCyc:guanosine deoxyribonucleotides de novo biosynthesis I
1. ATP:dGDP phosphotransferase, EC 2.7.4.6
   Adenosine 5-triphosphate + H+, proton + dGDP -> Adenosine 5-diphosphate + dGTP  (chloroplast)
   Genes: At4g11010 or At4g23900 or At5g63310

MetaCyc:methylglyoxal degradation I
1. (R)-S-Lactoylglutathione methylglyoxal-lyase (isomerizing), EC 4.4.1.5
   (R)-S-Lactoylglutathione <-> Glutathione + H+, proton + Methylglyoxal  (chloroplast)
   Genes: At1g67280

MetaCyc:methylglyoxal degradation VIII
1. (R)-S-Lactoylglutathione methylglyoxal-lyase (isomerizing), EC 4.4.1.5
   (R)-S-Lactoylglutathione <-> Glutathione + H+, proton + Methylglyoxal  (chloroplast)
   Genes: At1g67280

MetaCyc:glycine betaine biosynthesis III (plants)
1. p-cumic alcohol:NAD+ oxidoreductase, EC 1.2.1.8
   H2O, water + NAD+ + Betaine aldehyde <-> NADH + 2 H+, proton + Betaine  (chloroplast)
   Genes: At1g74920
   Note: Imported from aragem model, gpr from Uniprot

MetaCyc:hydroxymethylpyrimidine salvage
1. ATP:4-amino-5-hydroxymethyl-2-methylpyrimidine 5-phosphotransferase, EC 2.7.1.49
   Adenosine 5-triphosphate + H+, proton + 4-Amino-5-hydroxymethyl-2-methylpyrimidine -> Adenosine 5-diphosphate + 4-Amino-2-methyl-5-(phosphooxymethyl)pyrimidine  (chloroplast)
   Genes: At1g22940
   Note: Imported from aragem model, gpr from Uniprot
2. ATP:4-amino-2-methyl-5-phosphomethylpyrimidine phosphotransferase, EC 2.7.4.7
   Adenosine 5-triphosphate + 4-Amino-2-methyl-5-(phosphooxymethyl)pyrimidine -> Adenosine 5-diphosphate + 2 H+, proton + 4-Amino-5-hydroxymethyl-2-methylpyrimidine diphosphate  (chloroplast)
   Note: Imported from aragem model, gpr from Uniprot

MetaCyc:4-amino-2-methyl-5-diphosphomethylpyrimidine biosynthesis I
1. 5-amino-1-(5-phospho-D-ribosyl)imidazole formate-lyase (decarboxylating, 4-amino-2-methyl-5-phosphomethylpyrimidine-forming), EC 4.1.99.17
   S-Adenosylmethionine + 5-Aminoimidazole ribonucleotide <-> Formate + L-Methionine + H+, proton + 5'-Deoxyadenosine + 4-Amino-2-methyl-5-(phosphooxymethyl)pyrimidine + CO  (chloroplast)
   Genes: At2g29630
2. ATP:4-amino-2-methyl-5-phosphomethylpyrimidine phosphotransferase, EC 2.7.4.7
   Adenosine 5-triphosphate + 4-Amino-2-methyl-5-(phosphooxymethyl)pyrimidine -> Adenosine 5-diphosphate + 2 H+, proton + 4-Amino-5-hydroxymethyl-2-methylpyrimidine diphosphate  (chloroplast)
   Note: Imported from aragem model, gpr from Uniprot

MetaCyc:selenate reduction
1. ATP:selenate adenylyltransferase, EC 2.7.7.4
   Adenosine 5-triphosphate + H+, proton + Selenate -> Diphosphate, Pyrophosphate + Adenylyl selenate  (chloroplast)
   Genes: At1g19920 or At3g22890 or At4g14680 or At5g43780
   Note: Imported from aragem model, gpr from Uniprot

Carotenoid biosynthesis
1. 7,9,7',9'-tetracis-lycopene cis-trans-isomerase, EC 5.2.1.13
   7,9,7',9'-tetracis-Lycopene -> Lycopene  (chloroplast)
   Genes: At1g06820
   Note: Imported from aragem model, gpr from Uniprot

MetaCyc:trans-lycopene biosynthesis II (oxygenic phototrophs and green sulfur bacteria)
1. 7,9,7',9'-tetracis-lycopene cis-trans-isomerase, EC 5.2.1.13
   7,9,7',9'-tetracis-Lycopene -> Lycopene  (chloroplast)
   Genes: At1g06820
   Note: Imported from aragem model, gpr from Uniprot
2. 9,15,9'-tricis-zeta-carotene cis-trans-isomerase, EC 5.2.1.12
   9,15,9'-tricis-zeta-Carotene <-> 9,9'-dicis-zeta-Carotene  (chloroplast)
   Genes: At1g10830

MetaCyc:nonaprenyl diphosphate biosynthesis I
1. geranyl-diphosphate:isopentenyl-diphosphate transtransferase (adding 7 isopentenyl units), EC 2.5.1.84
   3 H+, proton + 7 [PR0101] Isopentenyl_diphosphate + Geranyl_diphosphate -> 7 Diphosphate, Pyrophosphate + all-trans-Nonaprenyl diphosphate  (chloroplast)
   Note: Imported from aragem model, gpr from Uniprot

MetaCyc:nonaprenyl diphosphate biosynthesis II
1. geranylgeranyl-diphosphate:isopentenyl-diphosphate transtransferase (adding 5 isopentenyl units; 2.5.1.85
   3 H+, proton + 5 [PR0101] Isopentenyl_diphosphate + Geranylgeranyl_diphosphate -> 5 Diphosphate, Pyrophosphate + all-trans-Nonaprenyl diphosphate  (chloroplast)
   Genes: At1g17050 or At1g78510

MetaCyc:L-arginine degradation I (arginase pathway)
1. L-arginine amidinohydrolase, EC 3.5.3.1
   H2O, water + L-Arginine <-> L-Ornithine + Urea  (chloroplast)
   Genes: At4g08870
   Note: Imported from aragem model, gpr from Uniprot
2. L-ornithine:2-oxo-acid aminotransferase, EC 2.6.1.13
   alpha-Ketoglutarate, 2-Oxoglutarate + L-Ornithine + H+, proton <-> Glutamate + L-glutamic  (chloroplast)
   Note: Evidence and GPR from Uniprot or BRENDA

MetaCyc:putrescine biosynthesis III
1. L-arginine amidinohydrolase, EC 3.5.3.1
   H2O, water + L-Arginine <-> L-Ornithine + Urea  (chloroplast)
   Genes: At4g08870
   Note: Imported from aragem model, gpr from Uniprot

MetaCyc:salicylate biosynthesis I
1. chorismate hydroxymutase, EC 5.4.4.2
   2 H+, proton + Chorismate <-> Isochorismate  (chloroplast)
   Genes: At1g18870 or At1g74710

MetaCyc:salicylate biosynthesis II
1. chorismate hydroxymutase, EC 5.4.4.2
   2 H+, proton + Chorismate <-> Isochorismate  (chloroplast)
   Genes: At1g18870 or At1g74710

Salicylic acid biosynthesis
1. chorismate hydroxymutase, EC 5.4.4.2
   2 H+, proton + Chorismate <-> Isochorismate  (chloroplast)
   Genes: At1g18870 or At1g74710
2. Isochorismate transporter, precursor for SA production
   Isochorismate [chloroplast] -> Isochorismate [cytosol]

MetaCyc:trehalose biosynthesis I
1. UDP-glucose:D-glucose-6-phosphate 1-alpha-D-glucosyltransferase, EC 2.4.1.15
   UDP-Glucose + D-Glucose 6-phosphate -> Uridine diphosphate + H+, proton + alpha,alpha'-Trehalose 6-phosphate  (chloroplast)
   Note: Evidence and GPR from Uniprot or BRENDA
2. trehalose-6-phosphate phosphohydrolase, EC 3.1.3.12
   H2O, water + alpha,alpha'-Trehalose 6-phosphate -> Orthophosphate + 2 H+, proton + alpha,alpha-Trehalose  (chloroplast)
   Note: Imported from aragem model, gpr from Uniprot

MetaCyc:pyrimidine nucleobases salvage I
1. UMP:diphosphate phospho-alpha-D-ribosyltransferase, EC 2.4.2.9
   Diphosphate, Pyrophosphate + Uridine 5-phosphate <-> Uracil + 5-Phosphoribosyl 1-pyrophosphate  (chloroplast)
   Genes: At3g53900

MetaCyc:putrescine biosynthesis I
1. L-arginine carboxy-lyase (agmatine-forming), EC 4.1.1.19
   L-Arginine -> CO2, carbon dioxide + Agmatine  (chloroplast)
   Genes: At2g16500 or At4g34710
   Note: Imported from aragem model, gpr from Uniprot
2. agmatine amidinohydrolase, EC 3.5.3.11
   H2O, water + Agmatine -> Urea + Putrescine  (chloroplast)
   Genes: At4g08870
   Note: Imported from aragem model, gpr from Uniprot

MetaCyc:putrescine biosynthesis II
1. L-arginine carboxy-lyase (agmatine-forming), EC 4.1.1.19
   L-Arginine -> CO2, carbon dioxide + Agmatine  (chloroplast)
   Genes: At2g16500 or At4g34710
   Note: Imported from aragem model, gpr from Uniprot

MetaCyc:homocysteine and cysteine interconversion
1. O-succinyl-L-homoserine succinate-lyase (adding cysteine), EC 2.5.1.48
   Cysteine + O-Succinyl-L-homoserine <-> Cystathionine + Succinate  (chloroplast)
   Note: Imported from aragem model, gpr from Uniprot
2. L-serine hydro-lyase (adding homocysteine; L-cystathionine-forming), EC 4.2.1.22
   Serine + Homocysteine <-> H2O, water + Cystathionine  (chloroplast)
   Note: Evidence and GPR from Uniprot or BRENDA

MetaCyc:acetyl-CoA biosynthesis from citrate
1. acetyl-CoA:oxaloacetate C-acetyltransferase [(pro-S)-carboxymethyl-forming, ADP-phosphorylating], EC 2.3.3.8
   Adenosine 5-triphosphate + CoA + Citrate -> Adenosine 5-diphosphate + Orthophosphate + [FA0705] CoA 2:0 [Acetyl coenzyme A] + Oxaloacetate  (chloroplast)
   Note: Imported from aragem model, gpr from Uniprot

MetaCyc:sulfite oxidation IV (sulfite oxidase)
1. sulfite:oxygen oxidoreductase, EC 1.8.3.1
   H2O, water + O2, oxygen + Sulfite -> Hydrogen peroxide + Sulfate  (chloroplast)
   Note: Imported from aragem model, gpr from Uniprot

MetaCyc:1D-myo-inositol hexakisphosphate biosynthesis III (Spirodela polyrrhiza)
1. 1D-myo-inositol-3-phosphate lyase (isomerizing), EC 5.5.1.4
   D-Glucose 6-phosphate -> 1D-myo-Inositol 3-phosphate  (chloroplast)
2. ATP:1D-myo-inositol 3-phosphotransferase;, EC 2.7.1.64
   Adenosine 5-triphosphate + H+, proton + myo-Inositol -> Adenosine 5-diphosphate + 1D-myo-Inositol 3-phosphate  (chloroplast)
   Note: Evidence and GPR from Uniprot or BRENDA

MetaCyc:pyrimidine deoxyribonucleosides salvage
1. deoxycytidine aminohydrolase, EC 3.5.4.5
   H2O, water + H+, proton + Deoxycytidine -> Ammonia + Deoxyuridine  (chloroplast)
   Note: Evidence and GPR from Uniprot or BRENDA
2. ATP:deoxyuridine 5'-phosphotransferase, EC 2.7.1.145, 2.7.1.21
   Adenosine 5-triphosphate + H+, proton + Deoxyuridine -> Adenosine 5-diphosphate + dUMP  (chloroplast)
   Note: Imported from aragem model, gpr from Uniprot

Benzoate degradation
1. acetaldehyde:NAD+ oxidoreductase (CoA-acetylating), EC 1.2.1.10
   NAD+ + CoA + Acetaldehyde <-> NADH + [FA0705] CoA 2:0 [Acetyl coenzyme A] + H+, proton  (chloroplast)
   Note: Imported from aragem model, gpr from Uniprot

Degradation of aromatic compounds
1. acetaldehyde:NAD+ oxidoreductase (CoA-acetylating), EC 1.2.1.10
   NAD+ + CoA + Acetaldehyde <-> NADH + [FA0705] CoA 2:0 [Acetyl coenzyme A] + H+, proton  (chloroplast)
   Note: Imported from aragem model, gpr from Uniprot

Dioxin degradation
1. acetaldehyde:NAD+ oxidoreductase (CoA-acetylating), EC 1.2.1.10
   NAD+ + CoA + Acetaldehyde <-> NADH + [FA0705] CoA 2:0 [Acetyl coenzyme A] + H+, proton  (chloroplast)
   Note: Imported from aragem model, gpr from Uniprot

Xylene degradation
1. acetaldehyde:NAD+ oxidoreductase (CoA-acetylating), EC 1.2.1.10
   NAD+ + CoA + Acetaldehyde <-> NADH + [FA0705] CoA 2:0 [Acetyl coenzyme A] + H+, proton  (chloroplast)
   Note: Imported from aragem model, gpr from Uniprot

Ascorbate and aldarate metabolism
1. glutathione:dehydroascorbate oxidoreductase, EC 1.8.5.1
   2 Glutathione + Dehydroascorbate -> Ascorbate + Glutathione disulfide  (chloroplast)
   Genes: At5g16710
   Note: Imported from aragem model, gpr from Uniprot
2. L-ascorbate:oxygen oxidoreductase, EC 1.10.3.3
   O2, oxygen + 2 Ascorbate -> 2 H2O, water + 2 Dehydroascorbate  (chloroplast)
   Note: Imported from aragem model, gpr from Uniprot

MetaCyc:L-alanine degradation II (to D-lactate)
1. L-glutamate:NAD+ oxidoreductase (deaminating), EC 1.4.1.14, 1.4.1.2, 1.4.1.3
   H2O, water + NAD+ + Glutamate <-> NADH + Ammonia + alpha-Ketoglutarate, 2-Oxoglutarate + H+, proton  (chloroplast)
   Genes: At5g53460
   Note: Imported from aragem model, gpr from Uniprot

MetaCyc:L-glutamate degradation I
1. L-glutamate:NAD+ oxidoreductase (deaminating), EC 1.4.1.14, 1.4.1.2, 1.4.1.3
   H2O, water + NAD+ + Glutamate <-> NADH + Ammonia + alpha-Ketoglutarate, 2-Oxoglutarate + H+, proton  (chloroplast)
   Genes: At5g53460
   Note: Imported from aragem model, gpr from Uniprot

MetaCyc:phytochromobilin biosynthesis
1. protoheme,reduced ferredoxin:oxygen oxidoreductase (alpha-methene-oxidizing, hydroxylating), EC 1.14.15.20
   3 O2, oxygen + 8 H+, proton + 6 Reduced ferredoxin + Heme -> 3 H2O, water + 6 Oxidized ferredoxin + Fe2+ + CO + Biliverdin  (chloroplast)
   Note: Imported from aragem model, gpr from Uniprot
2. (3Z)-phytochromobilin:ferredoxin oxidoreductase, EC 1.3.7.4
   4 H+, proton + 2 Reduced ferredoxin + Biliverdin -> 2 Oxidized ferredoxin + (3Z)-Phytochromobilin  (chloroplast)
   Genes: At3g09150
   Note: Evidence and GPR from Uniprot or BRENDA

Tryptophan metabolism
1. acetyl-CoA:aralkylamine N-acetyltransferase, EC 2.3.1.87
   [FA0705] CoA 2:0 [Acetyl coenzyme A] + Serotonin -> CoA + N-Acetylserotonin  (chloroplast)
   Genes: At1g26220 or At1g32070
   Note: Imported from aragem model, gpr from Uniprot

MetaCyc:monoterpene biosynthesis
1. geranyl-diphosphate diphosphate-lyase [cyclizing; (4S)-limonene-forming], EC 4.2.3.16
   Geranyl_diphosphate -> Diphosphate, Pyrophosphate + (S)-Limonene  (chloroplast)
   Note: Imported from aragem model, gpr from Uniprot

Monoterpenoid biosynthesis
1. geranyl-diphosphate diphosphate-lyase [cyclizing; (4S)-limonene-forming], EC 4.2.3.16
   Geranyl_diphosphate -> Diphosphate, Pyrophosphate + (S)-Limonene  (chloroplast)
   Note: Imported from aragem model, gpr from Uniprot
2. geranyl-diphosphate diphosphate-lyase [(3S)-linalool-forming], EC 4.2.3.25
   H2O, water + Geranyl_diphosphate -> Diphosphate, Pyrophosphate + (+)-Linalool  (chloroplast)
   Genes: At1g61680
   Note: Evidence and GPR from Uniprot or BRENDA

MetaCyc:ent-kaurene biosynthesis I
1. ent-copalyl-diphosphate diphosphate-lyase, EC 4.2.3.19
   ent-Copalyl diphosphate -> Diphosphate, Pyrophosphate + 3 H+, proton + ent-Kaurene  (chloroplast)
   Genes: At1g79460
   Note: Imported from aragem model, gpr from Uniprot
2. ent-copalyl-diphosphate lyase, EC 5.5.1.13
   3 H+, proton + Geranylgeranyl_diphosphate -> ent-Copalyl diphosphate  (chloroplast)
   Genes: At4g02780
   Note: Imported from aragem model, gpr from Uniprot

MetaCyc:D-serine degradation
1. R11100, EC 4.1.99.1, 4.1.99.2, 4.3.1.17, 4.3.3.8
   Dehydroalanine -> 2-Iminopropanoate  (chloroplast)
   Note: Evidence and GPR from Uniprot or BRENDA
2. 2-iminopropanoate aminohydrolase, EC 3.5.99.10, 4.1.99.1, 4.1.99.2, 4.3.1.17
   H2O, water + 2-Iminopropanoate -> Ammonia + Pyruvate  (chloroplast)
   Note: Evidence and GPR from Uniprot or BRENDA

MetaCyc:NADH repair (eukaryotes)
1. (6S)-6beta-hydroxy-1,4,5,6-tetrahydronicotinamide-adenine dinucleotide hydro-lyase (ATP-hydrolysing, NADH-forming), EC 4.2.1.93
   Adenosine 5-triphosphate + (6S)-6beta-Hydroxy-1,4,5,6-tetrahydronicotinamide-adenine dinucleotide -> NADH + Adenosine 5-diphosphate + Orthophosphate + 3 H+, proton  (chloroplast)
   Genes: At5g19150
   Note: Evidence and GPR from Uniprot or BRENDA

MetaCyc:NADPH repair (eukaryotes)
1. (6S)-6beta-hydroxy-1,4,5,6-tetrahydronicotinamide-adenine-dinucleotide-phosphate hydro-lyase (ATP-hydrolysing; NADPH-forming), EC 4.2.1.93
   Adenosine 5-triphosphate + (6S)-6beta-Hydroxy-1,4,5,6-tetrahydronicotinamide-adenine dinucleotide phosphate -> NADPH + Adenosine 5-diphosphate + Orthophosphate + H+, proton  (chloroplast)
   Genes: At5g19150
   Note: Evidence and GPR from Uniprot or BRENDA

MetaCyc:L-methionine degradation I (to L-homocysteine)
1. ATP:L-methionine S-adenosyltransferase, EC 2.5.1.6
   H2O, water + Adenosine 5-triphosphate + L-Methionine -> Orthophosphate + Diphosphate, Pyrophosphate + S-Adenosylmethionine  (chloroplast)
   Note: Evidence and GPR from Uniprot or BRENDA
2. S-adenosyl-L-homocysteine hydrolase, EC 3.13.2.1
   H2O, water + Adenosylhomocysteine -> Homocysteine + Adenosine  (chloroplast)
   Note: Evidence and GPR from Uniprot or BRENDA

MetaCyc:S-adenosyl-L-methionine biosynthesis
1. ATP:L-methionine S-adenosyltransferase, EC 2.5.1.6
   H2O, water + Adenosine 5-triphosphate + L-Methionine -> Orthophosphate + Diphosphate, Pyrophosphate + S-Adenosylmethionine  (chloroplast)
   Note: Evidence and GPR from Uniprot or BRENDA

MetaCyc:ethene biosynthesis I (plants)
1. ATP:L-methionine S-adenosyltransferase, EC 2.5.1.6
   H2O, water + Adenosine 5-triphosphate + L-Methionine -> Orthophosphate + Diphosphate, Pyrophosphate + S-Adenosylmethionine  (chloroplast)
   Note: Evidence and GPR from Uniprot or BRENDA

MetaCyc:adenine and adenosine salvage VI
1. ATP:adenosine 5'-phosphotransferase, EC 2.7.1.20
   Adenosine 5-triphosphate + Adenosine -> Adenosine 5-diphosphate + Adenosine 5-monophosphate + H+, proton  (chloroplast)
   Note: Evidence and GPR from Uniprot or BRENDA

MetaCyc:UTP and CTP dephosphorylation I
1. cytidine-5'-monophosphate phosphohydrolase, EC 3.1.3.5, 3.1.3.91
   H2O, water + Cytidine 5-monophosphate -> Orthophosphate + Cytidine  (chloroplast)
   Note: Evidence and GPR from Uniprot or BRENDA
2. uridine 5'-monophosphate phosphohydrolase, EC 3.1.3.5
   H2O, water + Uridine 5-phosphate -> Orthophosphate + Uridine  (chloroplast)
   Note: Evidence and GPR from Uniprot or BRENDA

MetaCyc:L-ornithine biosynthesis II
1. L-ornithine:2-oxo-acid aminotransferase, EC 2.6.1.13
   alpha-Ketoglutarate, 2-Oxoglutarate + L-Ornithine + H+, proton <-> Glutamate + L-glutamic  (chloroplast)
   Note: Evidence and GPR from Uniprot or BRENDA

MetaCyc:adenosine nucleotides degradation I
1. AMP aminohydrolase, EC 3.5.4.17, 3.5.4.6
   H2O, water + Adenosine 5-monophosphate + H+, proton -> Ammonia + Inosine 5-Monophosphate  (chloroplast)
   Note: Evidence and GPR from Uniprot or BRENDA
2. IMP:NAD+ oxidoreductase, EC 1.1.1.205
   H2O, water + NAD+ + H+, proton + Inosine 5-Monophosphate <-> NADH + Xanthosine 5'-phosphate  (chloroplast)
   Note: Evidence and GPR from Uniprot or BRENDA

MetaCyc:guanosine nucleotides degradation I
1. guanosine 5'-monophosphate phosphohydrolase, EC 3.1.3.5
   H2O, water + GMP -> Orthophosphate + 2 H+, proton + Guanosine  (chloroplast)
   Note: Evidence and GPR from Uniprot or BRENDA

MetaCyc:guanosine nucleotides degradation II
1. guanosine 5'-monophosphate phosphohydrolase, EC 3.1.3.5
   H2O, water + GMP -> Orthophosphate + 2 H+, proton + Guanosine  (chloroplast)
   Note: Evidence and GPR from Uniprot or BRENDA

MetaCyc:hexaprenyl diphosphate biosynthesis
1. (2E,6E)-farnesyl-diphosphate:isopentenyl-diphosphate farnesyltranstransferase (adding 3 isopentenyl units), EC 2.5.1.83
   3 H+, proton + 3 [PR0101] Isopentenyl_diphosphate + [PR010301] trans_trans-Farnesyl_diphosphate -> 3 Diphosphate, Pyrophosphate + all-trans-Hexaprenyl diphosphate  (chloroplast)
   Note: Evidence and GPR from Uniprot or BRENDA

MetaCyc:heptaprenyl diphosphate biosynthesis
1. (2E,6E)-farnesyl-diphosphate:isopentenyl-diphosphate farnesyltranstransferase (adding 4 isopentenyl units), EC 2.5.1.30
   3 H+, proton + 4 [PR0101] Isopentenyl_diphosphate + [PR010301] trans_trans-Farnesyl_diphosphate -> 4 Diphosphate, Pyrophosphate + all-trans-Heptaprenyl diphosphate  (chloroplast)
   Note: Evidence and GPR from Uniprot or BRENDA

MetaCyc:plastoquinol-9 biosynthesis I
1. 4-hydroxyphenylpyruvate:oxygen oxidoreductase (hydroxylating,decarboxylating); 1.13.11.27
   O2, oxygen + 3-(4-Hydroxyphenyl)pyruvate -> CO2, carbon dioxide + Homogentisate  (chloroplast)
   Genes: At1g06570

MetaCyc:octaprenyl diphosphate biosynthesis
1. (2E,6E)-farnesyl-diphosphate:isopentenyl-diphosphate farnesyltranstransferase (adding 5 isopentenyl units), EC 2.5.1.90
   3 H+, proton + 5 [PR0101] Isopentenyl_diphosphate + [PR010301] trans_trans-Farnesyl_diphosphate -> 5 Diphosphate, Pyrophosphate + all-trans-Octaprenyl diphosphate  (chloroplast)
   Note: Evidence and GPR from Uniprot or BRENDA

MetaCyc:pyrimidine deoxyribonucleotides dephosphorylation
1. dUTP nucleotidohydrolase, EC 3.6.1.23
   H2O, water + H+, proton + dUTP -> Diphosphate, Pyrophosphate + dUMP  (chloroplast)
   Note: Evidence and GPR from Uniprot or BRENDA

MetaCyc:pyrimidine ribonucleosides salvage II
1. cytidine aminohydrolase, EC 3.5.4.5
   H2O, water + H+, proton + Cytidine -> Ammonia + Uridine  (chloroplast)
   Note: Evidence and GPR from Uniprot or BRENDA

MetaCyc:urea degradation II
1. urea amidohydrolase, EC 3.5.1.5
   H2O, water + 2 H+, proton + Urea -> CO2, carbon dioxide + 2 Ammonia  (chloroplast)
   Note: Evidence and GPR from Uniprot or BRENDA

MetaCyc:pseudouridine degradation
1. ATP:pseudouridine 5'-phosphotransferase, EC 2.7.1.83
   Adenosine 5-triphosphate + H+, proton + Pseudouridine -> Adenosine 5-diphosphate + Pseudouridine 5'-phosphate  (chloroplast)
   Note: Evidence and GPR from Uniprot or BRENDA
2. uracil hydro-lyase (adding D-ribose 5-phosphate;pseudouridine-5'-phosphate-forming), EC 4.2.1.70
   2 H+, proton + Uracil + D-Ribose 5-phosphate <-> H2O, water + Pseudouridine 5'-phosphate  (chloroplast)
   Note: Evidence and GPR from Uniprot or BRENDA

MetaCyc:GDP-L-fucose biosynthesis I (from GDP-D-mannose)
1. GDP-alpha-D-mannose 4,6-hydro-lyase (GDP-4-dehydro-alpha-D-rhamnose-forming);, EC 4.2.1.47
   GDP-mannose -> H2O, water + GDP-4-dehydro-6-deoxy-D-mannose  (chloroplast)
   Genes: At5g66280
   Note: Evidence and GPR from Uniprot or BRENDA

MetaCyc:L-asparagine degradation I
1. L-asparagine amidohydrolase, EC 3.5.1.1, 3.5.1.38, 3.5.5.4
   H2O, water + L-Asparagine -> Ammonia + Aspartate  (chloroplast)
   Note: Evidence and GPR from Uniprot or BRENDA

MetaCyc:guanine and guanosine salvage III
1. ATP:guanosine 5'-phosphotransferase, EC 2.7.1.73
   Adenosine 5-triphosphate + H+, proton + Guanosine -> Adenosine 5-diphosphate + GMP  (chloroplast)
   Note: Evidence and GPR from Uniprot or BRENDA

MetaCyc:4-aminobutanoate degradation I
1. succinate-semialdehyde:NAD+ oxidoreductase, EC 1.2.1.16, 1.2.1.24
   H2O, water + NAD+ + Succinate semialdehyde -> NADH + H+, proton + Succinate  (chloroplast)
   Note: Evidence and GPR from Uniprot or BRENDA
2. 4-aminobutanoate:2-oxoglutarate aminotransferase, EC 2.6.1.19
   alpha-Ketoglutarate, 2-Oxoglutarate + H+, proton + 4-Aminobutanoate <-> Glutamate + Succinate semialdehyde  (chloroplast)
   Note: Evidence and GPR from Uniprot or BRENDA

MetaCyc:4-aminobutanoate degradation IV
1. succinate-semialdehyde:NAD+ oxidoreductase, EC 1.2.1.16, 1.2.1.24
   H2O, water + NAD+ + Succinate semialdehyde -> NADH + H+, proton + Succinate  (chloroplast)
   Note: Evidence and GPR from Uniprot or BRENDA

Tyrosine metabolism
1. succinate-semialdehyde:NAD+ oxidoreductase, EC 1.2.1.16, 1.2.1.24
   H2O, water + NAD+ + Succinate semialdehyde -> NADH + H+, proton + Succinate  (chloroplast)
   Note: Evidence and GPR from Uniprot or BRENDA

MetaCyc:cyanide degradation
1. L-cysteine hydrogen-sulfide-lyase (adding HCN), EC 4.4.1.9
   Cysteine + Hydrogen cyanide <-> H+, proton + Hydrosulfide + 3-Cyano-L-alanine  (chloroplast)
   Note: Evidence and GPR from Uniprot or BRENDA

MetaCyc:cyanide detoxification I
1. L-cysteine hydrogen-sulfide-lyase (adding HCN), EC 4.4.1.9
   Cysteine + Hydrogen cyanide <-> H+, proton + Hydrosulfide + 3-Cyano-L-alanine  (chloroplast)
   Note: Evidence and GPR from Uniprot or BRENDA
2. L-asparagine hydro-lyase (3-cyanoalanine-forming), EC 3.5.5.4, 4.2.1.65
   H2O, water + 3-Cyano-L-alanine -> L-Asparagine  (chloroplast)
   Note: Evidence and GPR from Uniprot or BRENDA

MetaCyc:D-mannose degradation I
1. D-mannose-6-phosphate aldose-ketose-isomerase, EC 5.3.1.8
   2 H+, proton + D-Mannose 6-phosphate <-> D-Fructose 6-phosphate  (chloroplast)
   Note: Evidence and GPR from Uniprot or BRENDA

MetaCyc:mannitol biosynthesis
1. D-mannose-6-phosphate aldose-ketose-isomerase, EC 5.3.1.8
   2 H+, proton + D-Mannose 6-phosphate <-> D-Fructose 6-phosphate  (chloroplast)
   Note: Evidence and GPR from Uniprot or BRENDA

MetaCyc:mannitol degradation II
1. D-mannose-6-phosphate aldose-ketose-isomerase, EC 5.3.1.8
   2 H+, proton + D-Mannose 6-phosphate <-> D-Fructose 6-phosphate  (chloroplast)
   Note: Evidence and GPR from Uniprot or BRENDA

MetaCyc:glycerol degradation I
1. ATP:glycerol 3-phosphotransferase, EC 2.7.1.30
   Adenosine 5-triphosphate + Glycerol <-> Adenosine 5-diphosphate + H+, proton + sn-Glycerol 3-phosphate  (chloroplast)
   Note: Evidence and GPR from Uniprot or BRENDA

MetaCyc:L-serine biosynthesis II
1. L-serine:pyruvate aminotransferase, EC 2.6.1.51
   Pyruvate + Serine + H+, proton <-> L-Alanine + Hydroxypyruvate  (chloroplast)
   Note: Evidence and GPR from Uniprot or BRENDA

MetaCyc:glycine biosynthesis
1. L-threonine acetaldehyde-lyase (glycine-forming), EC 4.1.2.48, 4.1.2.5
   L-Threonine <-> Glycine + Acetaldehyde  (chloroplast)
   Note: Evidence and GPR from Uniprot or BRENDA

Propanoate metabolism
1. malonyl-CoA carboxy-lyase (acetyl-CoA-forming), EC 4.1.1.9
   H+, proton + [FA0705] CoA 3:1;O2 [Malonyl-Coenzyme A] -> CO2, carbon dioxide + [FA0705] CoA 2:0 [Acetyl coenzyme A]  (chloroplast)
   Note: Evidence and GPR from Uniprot or BRENDA